KBase model GCF_000022525.1: Reactions with no subsystem (part 1 of 2)
Organism: Neorickettsia risticii str. Illinois
182 reactions and 117 genes.

1. citrate hydroxymutase (rxn00973_c0), EC 4.2.1.3
   Citrate <-> Isocitrate  (cytosol)
   Genes: NRI_RS02500
   KEGG R01324

2. [Acyl-carrier-protein] acetyltransferase (rxn05457_c0)
   CoA + Myristoyl-ACP <-> Myristoyl-CoA + ACP  (cytosol)
   Genes: NRI_RS03990

3. myristoyl-glycerol-3-phosphate O-acyltransferase (rxn10203_c0), EC 2.3.1.15
   Glycerol-3-phosphate + Myristoyl-CoA -> CoA + 1-tetradecanoyl-sn-glycerol 3-phosphate  (cytosol)
   Genes: NRI_RS03085

4. myristoyl-1-acylglycerol-3-phosphate O-acyltransferase (rxn10212_c0), EC 2.3.1.51
   H+ + Myristoyl-CoA + 1-tetradecanoyl-sn-glycerol 3-phosphate -> CoA + 1,2-ditetradecanoyl-sn-glycerol 3-phosphate  (cytosol)
   Genes: NRI_RS01700

5. stearyl-ACP:[acyl-carrier-protein] transferase (rxn05459_c0), EC 2.3.1.3
   CoA + H+ + Octodecanoyl-ACP <-> strcoa + ACP  (cytosol)
   Genes: NRI_RS03990

6. stearoyl-1-acylglycerol-3-phosphate O-acyltransferase (rxn10213_c0), EC 2.3.1.51
   H+ + strcoa + 1-octadecanoyl-sn-glycerol 3-phosphate -> CoA + 1,2-dioctadecanoyl-sn-glycerol 3-phosphate  (cytosol)
   Genes: NRI_RS01700

7. 13-methyl-tetra-decanoyl-ACP:[acyl-carrier-protein] transferase (rxn05453_c0), EC 2.3.1.0
   CoA + 2 H+ + 13-methyl-tetra-decanoyl-ACP <-> fa3coa + ACP  (cytosol)
   Genes: NRI_RS03990

8. isopentadecanoyl-glycerol-3-phosphate O-acyltransferase (rxn10208_c0), EC 2.3.1.15
   Glycerol-3-phosphate + fa3coa -> CoA + 1-isopentadecanoyl-sn-glycerol 3-phosphate  (cytosol)
   Genes: NRI_RS03085

9. isopentadecanoyl-1-acylglycerol-3-phosphate O-acyltransferase (rxn10217_c0), EC 2.3.1.51
   fa3coa + 1-isopentadecanoyl-sn-glycerol 3-phosphate -> CoA + H+ + 1,2-diisopentadecanoyl-sn-glycerol 3-phosphate  (cytosol)
   Genes: NRI_RS01700

10. isopentadecanoyl-phosphatidate cytidylyltransferase (rxn10223_c0), EC 2.7.7.41
   CTP + 1,2-diisopentadecanoyl-sn-glycerol 3-phosphate <-> PPi + H+ + CDP-1,2-diisopentadecanoylglycerol  (cytosol)
   Genes: NRI_RS03920

11. isopentadecanoyl-CDPdiacylglycerol:sn-glycerol-3-phosphate 3-phosphatidyltransferase (rxn10262_c0), EC 2.7.8.5
   Glycerol-3-phosphate + CDP-1,2-diisopentadecanoylglycerol <-> CMP + Diisopentadecanoylphosphatidylglycerophosphate  (cytosol)
   Genes: NRI_RS00045

12. isopentadecanoyl-Phosphatidylglycerophosphate phosphohydrolase (rxn10268_c0), EC 3.1.3.27
   H2O + Diisopentadecanoylphosphatidylglycerophosphate -> Phosphate + H+ + Diisopentadecanoylphosphatidylglycerol  (cytosol)
   Genes: NRI_RS01245

13. isopentadecanoyl-CDPdiacylglycerol-serine O-phosphatidyltransferase (rxn10229_c0), EC 2.7.8.8
   L-Serine + CDP-1,2-diisopentadecanoylglycerol -> CMP + 2 H+ + Diisopentadecanoylphosphatidylserine  (cytosol)
   Genes: NRI_RS01020

14. 2-methylbutanoyl-CoA:[acyl-carrier-protein] transferase (rxn05358_c0), EC 2.3.1.0
   2-Methylbutyryl-CoA + ACP <-> CoA + H+ + 2-methylbutyryl-ACP  (cytosol)
   Genes: NRI_RS03990

15. 4-methyl-3-oxo-hexanoyl-ACP:malonyl-[acyl-carrier-protein] C-acyltransferase (decarboxylating) (rxn05359_c0), EC 2.3.1.0
   Malonyl-acyl-carrierprotein- + 2-methylbutyryl-ACP -> CO2 + ACP + 4-methyl-3-oxo-hexanoyl-ACP  (cytosol)
   Genes: NRI_RS01865

16. 2-methylpropionyl-CoA:[acyl-carrier-protein] transferase (rxn05408_c0), EC 2.3.1.0
   Isobutyryl-CoA + ACP <-> CoA + H+ + isobutyryl-ACP  (cytosol)
   Genes: NRI_RS03990

17. 2-methylpropionyl-ACP:malonyl-[acyl-carrier-protein] C-acyltransferase (decarboxylating) (rxn05409_c0), EC 2.3.1.0
   Malonyl-acyl-carrierprotein- + isobutyryl-ACP -> CO2 + ACP + 4-methyl-3-oxo-pentanoyl-ACP  (cytosol)
   Genes: NRI_RS01865

18. 14-methyl-hexa-decanoyl-ACP:[acyl-carrier-protein] transferase (rxn05452_c0), EC 2.3.1.0
   CoA + 2 H+ + 14-methyl-hexa-decanoyl-ACP <-> fa12coa + ACP  (cytosol)
   Genes: NRI_RS03990

19. anteisoheptadecanoyl-1-acylglycerol-3-phosphate O-acyltransferase (rxn10215_c0), EC 2.3.1.51
   fa12coa + 1-anteisoheptadecanoyl-sn-glycerol 3-phosphate -> CoA + H+ + 1,2-dianteisoheptadecanoyl-sn-glycerol 3-phosphate  (cytosol)
   Genes: NRI_RS01700

20. anteisoheptadecanoyl-phosphatidate cytidylyltransferase (rxn10221_c0), EC 2.7.7.41
   CTP + 1,2-dianteisoheptadecanoyl-sn-glycerol 3-phosphate <-> PPi + H+ + CDP-1,2-dianteisoheptadecanoylglycerol  (cytosol)
   Genes: NRI_RS03920

21. anteisoheptadecanoyl-CDPdiacylglycerol-serine O-phosphatidyltransferase (rxn10227_c0), EC 2.7.8.8
   L-Serine + CDP-1,2-dianteisoheptadecanoylglycerol -> CMP + 2 H+ + Dianteisoheptadecanoylphosphatidylserine  (cytosol)
   Genes: NRI_RS01020

22. anteisoheptadecanoyl-phosphatidylserine decarboxylase (rxn10233_c0), EC 4.1.1.65
   2 H+ + Dianteisoheptadecanoylphosphatidylserine -> CO2 + Dianteisoheptadecanoylphosphatidylethanolamine  (cytosol)

23. GramNegativeBiomass auto biomass (bio1_biomass)
   35.5403 H2O + 40.1102 ATP + 0.00309647 NAD + 0.00309647 NADP + 0.00309647 CoA + 0.00309647 FAD + 0.00309647 Pyridoxal phosphate + 0.00309647 S-Adenosyl-L-methionine + 0.219088 L-Glutamate + 0.00309647 Heme + 0.00309647 Mn2+ + 0.50987 Glycine + 0.00309647 Zn2+ + 0.427934 L-Alanine + 0.135407 GTP + 0.285438 L-Lysine + 0.200831 L-Aspartate + 0.00309647 GSH + 0.00309647 Sulfate + 0.246697 L-Arginine + 0.0841036 CTP + 0.219088 L-Glutamine + 0.179456 L-Serine + 0.00309647 TPP + 0.00309647 Cu2+ + 0.127801 L-Methionine + 0.0908319 UTP + 0.00309647 Ca2+ + 0.0472019 L-Tryptophan + 0.154519 L-Phenylalanine + 0.120677 L-Tyrosine + 0.0761465 L-Cysteine + 0.00309647 Tetrahydrofolate + 0.00309647 Cl- + 0.375389 L-Leucine + 0.01881 dATP + 0.00309647 Putrescine + 0.0792636 L-Histidine + 0.184355 L-Proline + 0.200831 L-Asparagine + 0.00309647 Co2+ + 0.352233 L-Valine + 0.211073 L-Threonine + 0.00309647 Calomide + 0.00309647 10-Formyltetrahydrofolate + 0.00309647 K+ + 0.00309647 Riboflavin + 0.0132343 dGTP + 0.00309647 Mg + 0.00309647 Spermidine + 0.241799 L-Isoleucine + 0.00309647 5-Methyltetrahydrofolate + 0.0132343 dCTP + 0.01881 TTP + 0.00309647 Siroheme + 0.0250106 Bactoprenyl diphosphate + 0.00309647 Fe2+ + 0.00309647 fe3 + 0.00309647 ACP + 0.00309647 2-Demethylmenaquinone 8 + 0.0250106 core oligosaccharide lipid A + 0.00309647 Menaquinone 8 + 0.010648 phosphatidylethanolamine dioctadecanoyl + 0.010648 Phosphatidylglycerol dioctadecanoyl + 0.00309647 Ubiquinone-8 + 0.0250106 Peptidoglycan polymer (n subunits) + 0.010648 Diisoheptadecanoylphosphatidylethanolamine + 0.010648 Dianteisoheptadecanoylphosphatidylethanolamine + 0.010648 Diisoheptadecanoylphosphatidylglycerol + 0.010648 Dianteisoheptadecanoylphosphatidylglycerol + 0.010648 Stearoylcardiolipin (B. subtilis) + 0.010648 Isoheptadecanoylcardiolipin (B. subtilis) + 0.010648 Anteisoheptadecanoylcardiolipin (B. subtilis) + Protein biosynthesis + DNA replication + RNA transcription -> 40 ADP + 39.9969 Phosphate + 0.484607 PPi + 40 H+ + 0.00309647 Dimethylbenzimidazole + 0.00309647 Cobinamide + Biomass + 0.00309647 apo-ACP + 0.0250106 Peptidoglycan polymer (n-1 subunits)  (cytosol)

24. Peptidoglycan subunit synthesis (rxn10199_c0)
   Undecaprenyl-diphospho-N-acetylmuramoyl--N-acetylglucosamine-L-ala-D-glu-meso-2-6-diaminopimeloyl-D-ala-D-ala + Peptidoglycan polymer (n-1 subunits) -> Bactoprenyl diphosphate + Peptidoglycan polymer (n subunits)  (cytosol)

25. anteisoheptadecanoyl-CDPdiacylglycerol:sn-glycerol-3-phosphate 3-phosphatidyltransferase (rxn10260_c0), EC 2.7.8.5
   Glycerol-3-phosphate + CDP-1,2-dianteisoheptadecanoylglycerol <-> CMP + Dianteisoheptadecanoylphosphatidylglycerophosphate  (cytosol)
   Genes: NRI_RS00045

26. anteisoheptadecanoyl-Phosphatidylglycerophosphate phosphohydrolase (rxn10266_c0), EC 3.1.3.27
   H2O + Dianteisoheptadecanoylphosphatidylglycerophosphate -> Phosphate + H+ + Dianteisoheptadecanoylphosphatidylglycerol  (cytosol)
   Genes: NRI_RS01245

27. anteisoheptadecanoyl-cardiolipin synthase (rxn10338_c0)
   2 Dianteisoheptadecanoylphosphatidylglycerol -> Glycerol + Anteisoheptadecanoylcardiolipin (B. subtilis)  (cytosol)

28. anteisoheptadecanoyl-glycerol-3-phosphate O-acyltransferase (rxn10206_c0), EC 2.3.1.15
   Glycerol-3-phosphate + fa12coa -> CoA + 1-anteisoheptadecanoyl-sn-glycerol 3-phosphate  (cytosol)
   Genes: NRI_RS03085

29. 12-methyl-tetra-decanoyl-ACP:[acyl-carrier-protein] transferase (rxn05451_c0), EC 2.3.1.0
   CoA + 2 H+ + 12-methyl-tetra-decanoyl-ACP <-> fa4coa + ACP  (cytosol)
   Genes: NRI_RS03990

30. anteisopentadecanoyl-glycerol-3-phosphate O-acyltransferase (rxn10209_c0), EC 2.3.1.15
   Glycerol-3-phosphate + fa4coa -> CoA + 1-anteisopentadecanoyl-sn-glycerol 3-phosphate  (cytosol)
   Genes: NRI_RS03085

31. anteisopentadecanoyl-1-acylglycerol-3-phosphate O-acyltransferase (rxn10218_c0), EC 2.3.1.51
   fa4coa + 1-anteisopentadecanoyl-sn-glycerol 3-phosphate -> CoA + H+ + 1,2-dianteisopentadecanoyl-sn-glycerol 3-phosphate  (cytosol)
   Genes: NRI_RS01700

32. anteisopentadecanoyl-phosphatidate cytidylyltransferase (rxn10224_c0), EC 2.7.7.41
   CTP + 1,2-dianteisopentadecanoyl-sn-glycerol 3-phosphate <-> PPi + H+ + CDP-1,2-dianteisopentadecanoylglycerol  (cytosol)
   Genes: NRI_RS03920

33. anteisopentadecanoyl-CDPdiacylglycerol-serine O-phosphatidyltransferase (rxn10230_c0), EC 2.7.8.8
   L-Serine + CDP-1,2-dianteisopentadecanoylglycerol -> CMP + 2 H+ + Dianteisopentadecanoylphosphatidylserine  (cytosol)
   Genes: NRI_RS01020

34. anteisopentadecanoyl-CDPdiacylglycerol:sn-glycerol-3-phosphate 3-phosphatidyltransferase (rxn10263_c0), EC 2.7.8.5
   Glycerol-3-phosphate + CDP-1,2-dianteisopentadecanoylglycerol <-> CMP + Dianteisopentadecanoylphosphatidylglycerophosphate  (cytosol)
   Genes: NRI_RS00045

35. anteisopentadecanoyl-Phosphatidylglycerophosphate phosphohydrolase (rxn10269_c0), EC 3.1.3.27
   H2O + Dianteisopentadecanoylphosphatidylglycerophosphate -> Phosphate + H+ + Dianteisopentadecanoylphosphatidylglycerol  (cytosol)
   Genes: NRI_RS01245

36. 12-methyl-tridecanoyl-ACP:[acyl-carrier-protein] transferase (rxn05455_c0), EC 2.3.1.0
   CoA + 2 H+ + 12-methyl-tridecanoyl-ACP <-> fa1coa + ACP  (cytosol)
   Genes: NRI_RS03990

37. isotetradecanoyl-1-acylglycerol-3-phosphate O-acyltransferase (rxn10216_c0), EC 2.3.1.51
   fa1coa + 1-isotetradecanoyl-sn-glycerol 3-phosphate -> CoA + H+ + 1,2-diisotetradecanoyl-sn-glycerol 3-phosphate  (cytosol)
   Genes: NRI_RS01700

38. isotetradecanoyl-phosphatidate cytidylyltransferase (rxn10222_c0), EC 2.7.7.41
   CTP + 1,2-diisotetradecanoyl-sn-glycerol 3-phosphate <-> PPi + H+ + CDP-1,2-diisotetradecanoylglycerol  (cytosol)
   Genes: NRI_RS03920

39. isotetradecanoyl-CDPdiacylglycerol-serine O-phosphatidyltransferase (rxn10228_c0), EC 2.7.8.8
   L-Serine + CDP-1,2-diisotetradecanoylglycerol -> CMP + 2 H+ + Diisotetradecanoylphosphatidylserine  (cytosol)
   Genes: NRI_RS01020

40. isotetradecanoyl-CDPdiacylglycerol:sn-glycerol-3-phosphate 3-phosphatidyltransferase (rxn10261_c0), EC 2.7.8.5
   Glycerol-3-phosphate + CDP-1,2-diisotetradecanoylglycerol <-> CMP + Diisotetradecanoylphosphatidylglycerophosphate  (cytosol)
   Genes: NRI_RS00045

41. isotetradecanoyl-Phosphatidylglycerophosphate phosphohydrolase (rxn10267_c0), EC 3.1.3.27
   H2O + Diisotetradecanoylphosphatidylglycerophosphate -> Phosphate + H+ + Diisotetradecanoylphosphatidylglycerol  (cytosol)
   Genes: NRI_RS01245

42. isotetradecanoyl-glycerol-3-phosphate O-acyltransferase (rxn10207_c0), EC 2.3.1.15
   Glycerol-3-phosphate + fa1coa -> CoA + 1-isotetradecanoyl-sn-glycerol 3-phosphate  (cytosol)
   Genes: NRI_RS03085

43. 15-methyl-hexa-decanoyl-ACP:[acyl-carrier-protein] transferase (rxn05454_c0), EC 2.3.1.0
   CoA + 2 H+ + 15-methyl-hexa-decanoyl-ACP <-> fa11coa + ACP  (cytosol)
   Genes: NRI_RS03990

44. isoheptadecanoyl-glycerol-3-phosphate O-acyltransferase (rxn10205_c0), EC 2.3.1.15
   Glycerol-3-phosphate + fa11coa -> CoA + 1-isoheptadecanoyl-sn-glycerol 3-phosphate  (cytosol)
   Genes: NRI_RS03085

45. isoheptadecanoyl-1-acylglycerol-3-phosphate O-acyltransferase (rxn10214_c0), EC 2.3.1.51
   fa11coa + 1-isoheptadecanoyl-sn-glycerol 3-phosphate -> CoA + H+ + 1,2-diisoheptadecanoyl-sn-glycerol 3-phosphate  (cytosol)
   Genes: NRI_RS01700

46. isoheptadecanoyl-phosphatidate cytidylyltransferase (rxn10220_c0), EC 2.7.7.41
   CTP + 1,2-diisoheptadecanoyl-sn-glycerol 3-phosphate <-> PPi + H+ + CDP-1,2-diisoheptadecanoylglycerol  (cytosol)
   Genes: NRI_RS03920

47. isoheptadecanoyl-CDPdiacylglycerol-serine O-phosphatidyltransferase (rxn10226_c0), EC 2.7.8.8
   L-Serine + CDP-1,2-diisoheptadecanoylglycerol -> CMP + 2 H+ + Diisoheptadecanoylphosphatidylserine  (cytosol)
   Genes: NRI_RS01020

48. isoheptadecanoyl-phosphatidylserine decarboxylase (rxn10232_c0), EC 4.1.1.65
   2 H+ + Diisoheptadecanoylphosphatidylserine -> CO2 + Diisoheptadecanoylphosphatidylethanolamine  (cytosol)

49. isoheptadecanoyl-CDPdiacylglycerol:sn-glycerol-3-phosphate 3-phosphatidyltransferase (rxn10259_c0), EC 2.7.8.5
   Glycerol-3-phosphate + CDP-1,2-diisoheptadecanoylglycerol <-> CMP + Diisoheptadecanoylphosphatidylglycerophosphate  (cytosol)
   Genes: NRI_RS00045

50. isoheptadecanoyl-Phosphatidylglycerophosphate phosphohydrolase (rxn10265_c0), EC 3.1.3.27
   H2O + Diisoheptadecanoylphosphatidylglycerophosphate -> Phosphate + H+ + Diisoheptadecanoylphosphatidylglycerol  (cytosol)
   Genes: NRI_RS01245

51. isoheptadecanoyl-cardiolipin synthase (rxn10337_c0)
   2 Diisoheptadecanoylphosphatidylglycerol -> Glycerol + Isoheptadecanoylcardiolipin (B. subtilis)  (cytosol)

52. 14-methyl-pentadecanoyl-ACP:[acyl-carrier-protein] transferase (rxn05456_c0), EC 2.3.1.0
   CoA + 2 H+ + 14-methyl-pentadecanoyl-ACP <-> fa6coa + ACP  (cytosol)
   Genes: NRI_RS03990

53. isohexadecanoyl-1-acylglycerol-3-phosphate O-acyltransferase (rxn10219_c0), EC 2.3.1.51
   fa6coa + 1-isohexadecanoyl-sn-glycerol 3-phosphate -> CoA + H+ + 1,2-diisohexadecanoyl-sn-glycerol 3-phosphate  (cytosol)
   Genes: NRI_RS01700

54. isohexadecanoyl-phosphatidate cytidylyltransferase (rxn10225_c0), EC 2.7.7.41
   CTP + 1,2-diisohexadecanoyl-sn-glycerol 3-phosphate <-> PPi + H+ + CDP-1,2-diisohexadecanoylglycerol  (cytosol)
   Genes: NRI_RS03920

55. isohexadecanoyl-CDPdiacylglycerol-serine O-phosphatidyltransferase (rxn10231_c0), EC 2.7.8.8
   L-Serine + CDP-1,2-diisohexadecanoylglycerol -> CMP + 2 H+ + Diisohexadecanoylphosphatidylserine  (cytosol)
   Genes: NRI_RS01020

56. isohexadecanoyl-CDPdiacylglycerol:sn-glycerol-3-phosphate 3-phosphatidyltransferase (rxn10264_c0), EC 2.7.8.5
   Glycerol-3-phosphate + CDP-1,2-diisohexadecanoylglycerol <-> CMP + Diisohexadecanoylphosphatidylglycerophosphate  (cytosol)
   Genes: NRI_RS00045

57. isohexadecanoyl-Phosphatidylglycerophosphate phosphohydrolase (rxn10270_c0), EC 3.1.3.27
   H2O + Diisohexadecanoylphosphatidylglycerophosphate -> Phosphate + H+ + Diisohexadecanoylphosphatidylglycerol  (cytosol)
   Genes: NRI_RS01245

58. isohexadecanoyl-glycerol-3-phosphate O-acyltransferase (rxn10210_c0), EC 2.3.1.15
   Glycerol-3-phosphate + fa6coa -> CoA + 1-isohexadecanoyl-sn-glycerol 3-phosphate  (cytosol)
   Genes: NRI_RS03085

59. 3-methylbutanoyl-CoA:[acyl-carrier-protein] transferase (rxn05383_c0), EC 2.3.1.0
   Isovaleryl-CoA + ACP <-> CoA + H+ + isovaleryl-ACP  (cytosol)
   Genes: NRI_RS03990

60. 3-methylbutanoyl-ACP:malonyl-[acyl-carrier-protein] C-acyltransferase (decarboxylating) (rxn05384_c0), EC 2.3.1.0
   Malonyl-acyl-carrierprotein- + isovaleryl-ACP -> CO2 + ACP + 5-methyl-3-oxo-hexanoyl-ACP  (cytosol)
   Genes: NRI_RS01865

61. 5-methyl-3-oxo-hexanoyl-ACP:NADP+ oxidoreductase (rxn05385_c0), EC 1.1.1.0
   NADPH + H+ + 5-methyl-3-oxo-hexanoyl-ACP <-> NADP + 5-methyl-3-hydroxy-hexanoyl-ACP  (cytosol)
   Genes: NRI_RS02775

62. 5-methyl-3-hydroxy-hexanoyl-ACP hydro-lyase (rxn05386_c0), EC 4.2.1.0
   5-methyl-3-hydroxy-hexanoyl-ACP -> H2O + 5-methyl-trans-hex-2-enoyl-ACP  (cytosol)

63. 5-methyl-trans-hex-2-enoyl-ACP:NAD+ oxidoreductase (A-specific) (rxn05439_c0), EC 1.3.1.0
   NADH + H+ + 5-methyl-trans-hex-2-enoyl-ACP -> NAD + 5-methyl-hexanoyl-ACP  (cytosol)
   Genes: NRI_RS00170

64. 5-methyl-hexanoyl-ACP:malonyl-[acyl-carrier-protein] C-acyltransferase (decarboxylating) (rxn05388_c0), EC 2.3.1.0
   Malonyl-acyl-carrierprotein- + 5-methyl-hexanoyl-ACP -> CO2 + ACP + 7-methyl-3-oxo-octanoyl-ACP  (cytosol)
   Genes: NRI_RS01865

65. 7-methyl-3-oxo-octanoyl-ACP:NADP+ oxidoreductase (rxn05389_c0), EC 1.1.1.0
   NADPH + H+ + 7-methyl-3-oxo-octanoyl-ACP <-> NADP + 7-methyl-3-hydroxy-octanoyl-ACP  (cytosol)
   Genes: NRI_RS02775

66. 7-methyl-3-hydroxy-octanoyl-ACP hydro-lyase (rxn05390_c0), EC 4.2.1.0
   7-methyl-3-hydroxy-octanoyl-ACP -> H2O + 7-methyl-trans-oct-2-enoyl-ACP  (cytosol)

67. 7-methyl-trans-oct-2-enoyl-ACP:NAD+ oxidoreductase (A-specific) (rxn05440_c0), EC 1.3.1.0
   NADH + H+ + 7-methyl-trans-oct-2-enoyl-ACP -> NAD + 7-methyl-octanoyl-ACP  (cytosol)
   Genes: NRI_RS00170

68. 7-methyl-octanoyl-ACP:malonyl-[acyl-carrier-protein] C-acyltransferase (decarboxylating) (rxn05392_c0), EC 2.3.1.0
   Malonyl-acyl-carrierprotein- + 7-methyl-octanoyl-ACP -> CO2 + ACP + 9-methyl-3-oxo-decanoyl-ACP  (cytosol)
   Genes: NRI_RS01865

69. 9-methyl-3-oxo-decanoyl-ACP:NADP+ oxidoreductase (rxn05393_c0), EC 1.1.1.0
   NADPH + H+ + 9-methyl-3-oxo-decanoyl-ACP <-> NADP + 9-methyl-3-hydroxy-decanoyl-ACP  (cytosol)
   Genes: NRI_RS02775

70. 9-methyl-3-hydroxy-decanoyl-ACP hydro-lyase (rxn05394_c0), EC 4.2.1.0
   9-methyl-3-hydroxy-decanoyl-ACP -> H2O + 9-methyl-trans-dec-2-enoyl-ACP  (cytosol)

71. 9-methyl-trans-dec-2-enoyl-ACP:NAD+ oxidoreductase (A-specific) (rxn05441_c0), EC 1.3.1.0
   NADH + H+ + 9-methyl-trans-dec-2-enoyl-ACP -> NAD + 9-methyl-decanoyl-ACP  (cytosol)
   Genes: NRI_RS00170

72. 9-methyl-decanoyl-ACP:malonyl-[acyl-carrier-protein] C-acyltransferase (decarboxylating) (rxn05396_c0), EC 2.3.1.0
   Malonyl-acyl-carrierprotein- + 9-methyl-decanoyl-ACP -> CO2 + ACP + 11-methyl-3-oxo-dodecanoyl-ACP  (cytosol)
   Genes: NRI_RS01865

73. 11-methyl-3-oxo-dodecanoyl-ACP:NADP+ oxidoreductase (rxn05397_c0), EC 1.1.1.0
   NADPH + H+ + 11-methyl-3-oxo-dodecanoyl-ACP <-> NADP + 11-methyl-3-hydroxy-dodecanoyl-ACP  (cytosol)
   Genes: NRI_RS02775

74. 11-methyl-3-hydroxy-dodecanoyl-ACP hydro-lyase (rxn05398_c0), EC 4.2.1.0
   11-methyl-3-hydroxy-dodecanoyl-ACP -> H2O + 11-methyl-trans-dodec-2-enoyl-ACP  (cytosol)

75. 11-methyl-trans-dodec-2-enoyl-ACP:NAD+ oxidoreductase (A-specific) (rxn05442_c0), EC 1.3.1.0
   NADH + H+ + 11-methyl-trans-dodec-2-enoyl-ACP -> NAD + 11-methyl-dodecanoyl-ACP  (cytosol)
   Genes: NRI_RS00170

76. 11-methyl-dodecanoyl-ACP:malonyl-[acyl-carrier-protein] C-acyltransferase (decarboxylating) (rxn05400_c0), EC 2.3.1.0
   Malonyl-acyl-carrierprotein- + 11-methyl-dodecanoyl-ACP -> CO2 + ACP + 13-methyl-3-oxo-tetra-decanoyl-ACP  (cytosol)
   Genes: NRI_RS01865

77. 13-methyl-3-oxo-tetra-decanoyl-ACP:NADP+ oxidoreductase (rxn05401_c0), EC 1.1.1.0
   NADPH + H+ + 13-methyl-3-oxo-tetra-decanoyl-ACP <-> NADP + 13-methyl-3-hydroxy-tetra-decanoyl-ACP  (cytosol)
   Genes: NRI_RS02775

78. 13-methyl-3-hydroxy-tetra-decanoyl-ACP hydro-lyase (rxn05402_c0), EC 4.2.1.0
   13-methyl-3-hydroxy-tetra-decanoyl-ACP -> H2O + 13-methyl-trans-tetra-dec-2-enoyl-ACP  (cytosol)

79. 13-methyl-trans-tetra-dec-2-enoyl-ACP:NAD+ oxidoreductase (A-specific) (rxn05443_c0), EC 1.3.1.0
   NADH + H+ + 13-methyl-trans-tetra-dec-2-enoyl-ACP -> NAD + 13-methyl-tetra-decanoyl-ACP  (cytosol)
   Genes: NRI_RS00170

80. 13-methyl-tetra-decanoyl-ACP:malonyl-[acyl-carrier-protein] C-acyltransferase (decarboxylating) (rxn05404_c0), EC 2.3.1.0
   Malonyl-acyl-carrierprotein- + 13-methyl-tetra-decanoyl-ACP -> CO2 + ACP + 15-methyl-3-oxo-hexa-decanoyl-ACP  (cytosol)
   Genes: NRI_RS01865

81. 15-methyl-3-oxo-hexa-decanoyl-ACP:NADP+ oxidoreductase (rxn05405_c0), EC 1.1.1.0
   NADPH + H+ + 15-methyl-3-oxo-hexa-decanoyl-ACP <-> NADP + 15-methyl-3-hydroxy-hexa-decanoyl-ACP  (cytosol)
   Genes: NRI_RS02775